Aromatic Acid Breakdown in an organism or community that the file does not name
Subsystem of GCF_001718695.1 (allons42/eBiota), a genome-scale metabolic model of an organism or community that the file does not name. It holds 3 reactions and 5 genes.
The model file names no subsystems; reactions are grouped by the subsystem or pathway that their identifiers have in BiGG, VMH, KEGG or MetaCyc, so a group may be only a fragment of its pathway.

reaction | equation | compartment | EC | gene rule | PMID
HPA permease | H+ [periplasm] + 3 Hydroxyphenylacetic acid [periplasm] -> H+ [cytosol] + 3 Hydroxyphenylacetic acid [cytosol] | several | - | WP_060232141.1 or WP_069239351.1 | -
HPA monooxygenase | H+ + NADH + O2 + 3 Hydroxyphenylacetic acid -> H2O + NAD+ + 3-4-Dihydroxyphenylacetate | cytosol | 1.14.14.9 | WP_060235040.1 | -
Phenylacetic acid transport via outer membrane porin | Phenylacetic acid [extracellular space] <-> Phenylacetic acid [periplasm] | several | - | WP_060231322.1 or WP_069238970.1 | -